One subsystem of 291645.0 (lanl/friendlyNets), a genome-scale metabolic model of Bacteroides nordii: 10 reactions and 5 genes.
The model file names no subsystems; reactions are grouped by the subsystem or pathway that their identifiers have in BiGG, VMH, KEGG or MetaCyc, so a group may be only a fragment of its pathway.

1. D-ribulose 5-phosphate formate-lyase (L-3,4-dihydroxybutan-2-one 4-phosphate-forming), EC 4.1.99.12
   D-Ribulose5-phosphate => Formate + 3-4-dihydroxy-2-butanone4-phosphate + H+  (cytosol)
   Genes: WP_002559156.1

2. 5-amino-6-(D-ribitylamino)uracil butanedionetransferase, EC 2.5.1.78
   4--1-D-Ribitylamino-5-aminouracil + 3-4-dihydroxy-2-butanone4-phosphate => 6-7-Dimethyl-8--1-D-ribityllumazine + 2 H2O + Phosphate + H+  (cytosol)
   Genes: ribH

3. 6,7-Dimethyl-8-(1-D-ribityl)lumazine:6,7-dimethyl-8-(1-D-ribityl)lumazine 2,3-butanediyltransferase, EC 2.5.1.9
   H+ + 2 6-7-Dimethyl-8--1-D-ribityllumazine => Riboflavin + 4--1-D-Ribitylamino-5-aminouracil  (cytosol)
   Genes: K8P02_RS10240

4. ATP:riboflavin 5'-phosphotransferase, EC 2.7.1.26
   Riboflavin + ATP => FMN + ADP + H+  (cytosol)
   Genes: WP_195661135.1

5. ATP:FMN adenylyltransferase, EC 2.7.7.2
   ATP + FMN => PPi + FAD  (cytosol)
   Genes: WP_195661135.1

6. GTP 7,8-8,9-dihydrolase (diphosphate-forming), EC 3.5.4.25
   3 H2O + GTP => 2,5-Diamino-6-(5'-phosphoribosylamino)-4-pyrimidineone + PPi + Formate + 3 H+  (cytosol)
   Genes: WP_002559156.1

7. 2,5-Diamino-6-hydroxy-4-(5-phosphoribosylamino)-pyrimidine 2-aminohydrolase, EC 3.5.4.26
   H2O + H+ + 2,5-Diamino-6-(5'-phosphoribosylamino)-4-pyrimidineone => 5-Amino-6--5-phosphoribosylaminouracil + NH3  (cytosol)
   Genes: WP_195448765.1

8. 5-amino-6-(5-phosphoribitylamino)uracil:NADP+ 1'-oxidoreductase, EC 1.1.1.193
   5-Amino-6--5-phosphoribitylaminouracil + NADP <=> NADPH + H+ + 5-Amino-6--5-phosphoribosylaminouracil  (cytosol)
   Genes: WP_195448765.1

9. 2,5-diamino-6-(5-phospho-D-ribitylamino)pyrimidin-4(3H)-one:NAD+ 1'-oxidoreductase, EC 1.1.1.302
   NADH + H+ + 2,5-Diamino-6-(5'-phosphoribosylamino)-4-pyrimidineone => NAD + 2,5-diamino-6-ribitylamino-4(3H)-pyrimidinone 5'-phosphate  (cytosol)

10. 2,5-diamino-6-ribitylamino-4(3H)-pyrimidinone 5'-phosphate deaminase, EC 3.5.4.-
   2,5-diamino-6-ribitylamino-4(3H)-pyrimidinone 5'-phosphate + H2O + H+ => NH3 + 5-Amino-6--5-phosphoribitylaminouracil  (cytosol)
   Genes: WP_195448765.1

Subsystem: Riboflavin metabolism